Maribacter_algarum (AuReMe/HoloInteract): L-lysine biosynthesis III
Organism: Maribacter algarum (ex Zhang et al. 2020)
6 reactions and 8 genes.

1. aspartate-semialdehyde dehydrogenase (ASPARTATE-SEMIALDEHYDE-DEHYDROGENASE-RXN)
   L-aspartate 4-semialdehyde + phosphate + NADP+ <=> L-aspartyl-4-phosphate + NADPH + H+  (cytosol)
   Genes: FEE95_RS06585

2. aspartate kinase (ASPARTATEKIN-RXN)
   L-aspartate + ATP => L-aspartyl-4-phosphate + ADP  (cytosol)
   Genes: (FEE95_RS16750) or (FEE95_RS14520) or (FEE95_RS03325) or (FEE95_RS03395)

3. diaminopimelate decarboxylase (DIAMINOPIMDECARB-RXN)
   meso-diaminopimelate + H+ => L-lysine + CO2  (cytosol)
   Genes: FEE95_RS19465

4. 4-hydroxy-tetrahydrodipicolinate synthase (DIHYDRODIPICSYN-RXN)
   pyruvate + L-aspartate 4-semialdehyde => (2S,4S)-4-hydroxy-2,3,4,5-tetrahydrodipicolinate + H2O + H+  (cytosol)
   Genes: FEE95_RS10440

5. 4-hydroxy-tetrahydrodipicolinate reductase (RXN-14014)
   (2S,4S)-4-hydroxy-2,3,4,5-tetrahydrodipicolinate + NAD(P)H + H+ => (S)-2,3,4,5-tetrahydrodipicolinate + NAD(P)+ + H2O  (cytosol)
   Genes: FEE95_RS18305

6. rxn03012 (RXN-4821)
   H+ + (S)-2,3,4,5-tetrahydrodipicolinate + H2O <=> L-α-amino-ε-keto-pimelate  (cytosol)

Genes: FEE95_RS06585, FEE95_RS16750, FEE95_RS14520, FEE95_RS03325, FEE95_RS03395, FEE95_RS19465, FEE95_RS10440, FEE95_RS18305